De Novo Triacylglycerol Biosynthesis TG(22:0/i-12:0/i-14:0) (SMP0106283, PW107324)

Organism: Rattus norvegicus
Category: Metabolic

Summary:
A triglyceride (TG, triacylglycerol, TAG, or triacylglyceride) is an ester derived from glycerol and three fatty acids. Triglycerides are the main constituents of body fat in humans and other animals, as well as vegetable fat. They are also present in the blood to enable the bidirectional transference of adipose fat and blood glucose from the liver, and are a major component of human skin oils (Wikipedia). De novo biosynthesis of triglycerides is also known as the phosphatidic acid pathway, and it is mainly associated with the liver and adipose tissue. All membrane-localized enzymes are coloured dark green in the image. First, dihydroxyacetone phosphate (or glycerone phosphate) from glycolysis is used by the cytosolic enzyme glycerol-3-phosphate dehydrogenase [NAD(+)] to synthesize sn-glycerol 3-phosphate. Second, the mitochondrial outer membrane enzyme glycerol-3-phosphate acyltransferase esterifies an acyl-group to the sn-1 position of sn-glycerol 3-phosphate to form 1-acyl-sn-glycerol 3-phosphate (lysophosphatidic acid or LPA). The next three steps are localized to the endoplasmic reticulum membrane. The enzyme 1-acyl-sn-glycerol-3-phosphate acyltransferase converts LPA into phosphatidic acid (1,2-diacyl-sn-glycerol 3-phosphate) by esterifying an acyl-group to the sn-2 position of the glycerol backbone. Next, magnesium-dependent phosphatidate phosphatase catalyzes the conversion of phosphatidic acid into diacylglycerol. Last, the enzyme diacylglycerol O-acyltransferase synthesizes triacylglycerol from diacylglycerol and a fatty acyl-CoA.

Proteins:
Glycerol-3-phosphate dehydrogenase [NAD(+)] (Gpd1l, D3ZAP9); Glycerol-3-phosphate acyltransferase 2, mitochondrial (Gpat2, D3ZI76); 1-acylglycerol-3-phosphate O-acyltransferase 1; Lipin 2; Diacylglycerol O-acyltransferase 1 (Dgat1, Q9ERM3)

Metabolites:
Coenzyme A; DG(22:0/i-12:0/0:0); Dihydroxyacetone phosphate; Docosanoyl-CoA; Glycerol 3-phosphate; Hydrogen Ion; Isododecanoyl-CoA; Isotetradecanoyl-CoA; LPA(22:0/0:0); NAD; NADH; PA(22:0/i-12:0); Phosphate; TG(22:0/i-12:0/i-14:0); Water

Reactions and transport:
1. NADH + Dihydroxyacetone phosphate + Hydrogen Ion => NAD + Glycerol 3-phosphate; catalysed by Glycerol-3-phosphate dehydrogenase [NAD(+)], cytoplasmic (Gpd1l)
2. Docosanoyl-CoA + Glycerol 3-phosphate => Coenzyme A + LPA(22:0/0:0); catalysed by Glycerol-3-phosphate acyltransferase 2, mitochondrial (Gpat2)
3. Transport: LPA(22:0/0:0) [Mitochondrial Outer Membrane] => LPA(22:0/0:0) [Endoplasmic Reticulum Membrane]
4. Isododecanoyl-CoA + LPA(22:0/0:0) => Coenzyme A + PA(22:0/i-12:0); catalysed by 1-acylglycerol-3-phosphate O-acyltransferase 1
5. Water + PA(22:0/i-12:0) => DG(22:0/i-12:0/0:0) + Phosphate; catalysed by Lipin 2
6. DG(22:0/i-12:0/0:0) + Isotetradecanoyl-CoA => Coenzyme A + TG(22:0/i-12:0/i-14:0); catalysed by Diacylglycerol O-acyltransferase (Dgat1)

Linked pathways:
Glycolysis via Dihydroxyacetone phosphate